One subsystem of his_ana (SBRG/MetPath), a genome-scale metabolic model of Escherichia coli str. K-12 substr. MG1655: 9 reactions and 12 genes.

- L-Alanine <=> D-Alanine in the cytosol. Alanine racemase (EC 5.1.1.1), encoded by dadX or alr.
- D-Alanine + FAD + H2O => FADH2 + Ammonium + Pyruvate in the cytosol. D-Amino acid dehydrogenase (EC 1.4.99.1), encoded by dadA.
- 2-Oxoglutarate + L-Alanine <=> L-Glutamate + Pyruvate in the cytosol. L-alanine transaminase (EC 2.6.1.2), encoded by alaA or alaC.
- 2-Oxoglutarate + L-Aspartate <=> L-Glutamate + Oxaloacetate in the cytosol. Aspartate transaminase (EC 2.6.1.1), encoded by aspC.
- L-Asparagine + H2O => L-Aspartate + Ammonium in the periplasm. L-asparaginase (EC 3.5.1.1, 3.5.1.38, 3.5.5.4), encoded by ansB.
- L-Asparagine + H2O => L-Aspartate + Ammonium in the cytosol. L-asparaginase (EC 3.5.1.1, 3.5.1.38, 3.5.5.4), encoded by ansA or iaaA.
- L-Aspartate + ATP + L-Glutamine + H2O => AMP + L-Asparagine + L-Glutamate + H+ + Diphosphate in the cytosol. Asparagine synthase (glutamine-hydrolysing) (EC 6.3.5.4), encoded by asnB.
- L-Aspartate + ATP + Ammonium => AMP + L-Asparagine + H+ + Diphosphate in the cytosol. Asparagine synthetase (EC 6.3.1.1, 6.3.5.4), encoded by asnA.
- L-Aspartate => Fumarate + Ammonium in the cytosol. L-aspartase (EC 4.3.1.1), encoded by aspA.

Genes: dadX, alr, alaA, alaC, ansA, iaaA, ansB, asnB, asnA, aspA, aspC, dadA

Subsystem: Alanine and Aspartate Metabolism